A KEGG organism pathway
Organism: Curtobacterium sp. SGAir0471 (Prokaryotes > Bacteria > Actinomycetota > Curtobacterium)
Derived from the reference map by orthology, which does not show that the pathway is active here.

Reactions:
- Cholesterol => Cholest-4-en-3-one. Cholesterol + Oxygen <=> Cholest-4-en-3-one + Hydrogen peroxide (R01459, EC 1.1.3.6). Catalysed by cholesterol oxidase: C1N91_01885.
- 3-[(3aS,4S,5R,7aS)-5-Hydroxy-7a-methyl-1-oxooctahydro-1H-inden-4-yl]-3-oxopropanoyl-CoA => Acetyl-CoA + (3aS,4S,5R,7aS)-5-Hydroxy-7a-methyl-1-oxooctahydro-1H-indene-4-carboxyl-CoA. 3-[(3aS,4S,5R,7aS)-5-Hydroxy-7a-methyl-1-oxooctahydro-1H-inden-4-yl]-3-oxopropanoyl-CoA + CoA <=> (3aS,4S,5R,7aS)-5-Hydroxy-7a-methyl-1-oxooctahydro-1H-indene-4-carboxyl-CoA + Acetyl-CoA (R13479, EC 2.3.1.16). Catalysed by acetyl-CoA acyltransferase: C1N91_07165.
- 9-Carboxy-6-methyl-3,7-dioxononanoyl-CoA => Acetyl-CoA + 7-Carboxy-4-methyl-5-oxoheptanoyl-CoA. 9-Carboxy-6-methyl-3,7-dioxononanoyl-CoA + CoA <=> 7-Carboxy-4-methyl-5-oxoheptanoyl-CoA + Acetyl-CoA (R13483, EC 2.3.1.16). Catalysed by acetyl-CoA acyltransferase: C1N91_07165.
- 3,24-Dioxocholest-4-en-26-oyl-CoA => Propanoyl-CoA + 3-Oxochol-4-en-24-oyl-CoA. 3,24-Dioxocholest-4-en-26-oyl-CoA + CoA <=> 3-Oxochol-4-en-24-oyl-CoA + Propanoyl-CoA (R13467, EC 2.3.1.16). Catalysed by acetyl-CoA acyltransferase: C1N91_07165.
- 3,22-Dioxochol-4-en-24-oyl-CoA => Acetyl-CoA + 3-Oxopregnene-20-carboxyl-CoA. 3,22-Dioxochol-4-en-24-oyl-CoA + CoA <=> 3-Oxopregnene-20-carboxyl-CoA + Acetyl-CoA (R13471, EC 2.3.1.16). Catalysed by acetyl-CoA acyltransferase: C1N91_07165.

This pathway is Steroid degradation - Curtobacterium sp. SGAir0471.
KEGG pathway cug00984
Class: Metabolism > Xenobiotics biodegradation and metabolism
